Pyruvate metabolism in an organism or community that the file does not name
Subsystem of Halomonas_M9 (EnuhBlaise/Halomonas-elongata-Genome-Scale-Model), a genome-scale metabolic model of an organism or community that the file does not name. It holds 8 reactions and 12 genes.
The model file names no subsystems; reactions are grouped by the subsystem or pathway that their identifiers have in BiGG, VMH, KEGG or MetaCyc, so a group may be only a fragment of its pathway.

- Acetate + ATP + Coenzyme A -> Acetyl-CoA + AMP + Diphosphate in the cytosol. Acetyl-CoA synthetase (EC 6.2.1.1), encoded by fig_6666666_879901_peg_2782 or fig_6666666_879901_peg_2881.
- Acetyl-CoA + Phosphate <-> Acetyl phosphate + Coenzyme A in the cytosol. Phosphotransacetylase (EC 2.3.1.8), encoded by fig_6666666_879901_peg_2226.
- Acetol + H+ + Nicotinamide adenine dinucleotide phosphate - reduced -> (S)-Propane-1,2-diol + Nicotinamide adenine dinucleotide phosphate in the cytosol. Aldose reductase (acetol), no gene assigned.
- Reduced glutathione + D-Lactaldehyde + Nicotinamide adenine dinucleotide <-> H+ + (R)-S-Lactoylglutathione + Nicotinamide adenine dinucleotide - reduced in the cytosol. D-Lactaldehyde NAD+ oxidoreductase (glutathione-formylating), encoded by fig_6666666_879901_peg_428.
- H+ + Oxaloacetate -> CO2 + Pyruvate in the cytosol. Oxaloacetate decarboxylase (EC 4.1.1.3), encoded by fig_6666666_879901_peg_2705 or (fig_6666666_879901_peg_2594 and fig_6666666_879901_peg_2595).
- Coenzyme A + H+ + Pyruvate + Flavodoxin (oxidized) - obsolete -> Acetyl-CoA + CO2 + Flavodoxin (reduced) - obsolete in the cytosol. Pyruvate flavodoxin oxidoreductase (EC 1.2.7.-, 1.2.7.1), encoded by (fig_6666666_879901_peg_1324 and fig_6666666_879901_peg_152) or (fig_6666666_879901_peg_1324 and fig_6666666_879901_peg_3037).
- Acetaldehyde + H+ + Nicotinamide adenine dinucleotide - reduced -> Ethanol + Nicotinamide adenine dinucleotide in the cytosol. Alcohol dehydrogenase  reverse rxn  acetaldehyde   ethanol (EC 1.1.1.71), encoded by fig_6666666_879901_peg_1223 or fig_6666666_879901_peg_715.
- Ethanol + Nicotinamide adenine dinucleotide <-> Acetaldehyde + H+ + Nicotinamide adenine dinucleotide - reduced in the cytosol. Alcohol dehydrogenase (ethanol) (EC 1.1.1.71), encoded by fig_6666666_879901_peg_1223 or fig_6666666_879901_peg_428 or fig_6666666_879901_peg_715.